Nitrogen metabolism in Prevotella buccalis ATCC 35310
Subsystem of EMBL GEMs Prevotella buccalis ATCC 35310, a genome-scale metabolic model of Prevotella buccalis ATCC 35310. It holds 4 reactions and 3 genes.
The model file names no subsystems; reactions are grouped by the subsystem or pathway that their identifiers have in BiGG, VMH, KEGG or MetaCyc, so a group may be only a fragment of its pathway.

1. Agmatine deaminase (AGMDA), EC 3.5.3.12
   Agmatine + H2O → H+ + Ammonium + N-Carbamoylputrescine  (cytosol)
   Genes: WP_040562017.1

2. N-carbamoylputrescine amidohydrolase (CBPAH)
   2 H+ + 2 H2O + N-Carbamoylputrescine → Bicarbonate + Ammonium + Putrescine  (cytosol)
   Genes: WP_004347650.1

3. Allantoinase (ALLTN), EC 3.5.2.5
   Allantoin + H2O → Allantoate + H+  (cytosol)
   Genes: WP_004349381.1

4. Ureidoglycolate hydrolase (UGLYCH), EC 3.5.3.19
   2 H+ + H2O + (-)-Ureidoglycolate → CO2 + Glyoxylate + 2 Ammonium  (cytosol)

Genes: WP_040562017.1, WP_004349381.1, WP_004347650.1